A KEGG organism pathway
Organism: Erwinia pyrifoliae Ep1/96 (Prokaryotes > Bacteria > Enterobacteria > Erwinia)
Genes are placed on KEGG's reference pathway by orthology. The organism may not use every step.

Reactions:
- Propenoyl-CoA <=> 3-Hydroxypropionyl-CoA. 3-Hydroxypropionyl-CoA <=> Propenoyl-CoA + H2O (R03045, EC 4.2.1.17). Catalysed by 3-hydroxyacyl-CoA dehydrogenase / enoyl-CoA hydratase / 3-hydroxybutyryl-CoA epimerase: fadJ (EpC_12010); 3-hydroxyacyl-CoA dehydrogenase / enoyl-CoA hydratase / 3-hydroxybutyryl-CoA epimerase / enoyl-CoA isomerase: fadB (EpC_02330).
- 3-Oxopropanoate => Acetyl-CoA. 3-Oxopropanoate + CoA + NAD+ <=> Acetyl-CoA + CO2 + NADH + H+ (R00705, EC 1.2.1.18, 1.2.1.27). Catalysed by malonate-semialdehyde dehydrogenase (acetylating) / methylmalonate-semialdehyde dehydrogenase: EpC_35040.
- 3-Oxopropanoate => Acetyl-CoA. 3-Oxopropanoate + CoA + NADP+ <=> Acetyl-CoA + CO2 + NADPH + H+ (R00706, EC 1.2.1.18). Catalysed by malonate-semialdehyde dehydrogenase (acetylating) / methylmalonate-semialdehyde dehydrogenase: EpC_35040.
- (Z)-But-2-ene-1,2,3-tricarboxylate <=> (2S,3R)-3-Hydroxybutane-1,2,3-tricarboxylate. (2S,3R)-3-Hydroxybutane-1,2,3-tricarboxylate <=> (Z)-But-2-ene-1,2,3-tricarboxylate + H2O (R04425, EC 4.2.1.99). Catalysed by aconitate hydratase 2 / 2-methylisocitrate dehydratase: acnB (EpC_08180).
- Propanoyl-CoA <=> Propionyladenylate. Propionyladenylate + CoA <=> AMP + Propanoyl-CoA (R00926, EC 6.2.1.1). Catalysed by acetyl-CoA synthetase: acs (EpC_32730).
- Propionyladenylate <=> Propanoate. ATP + Propanoate <=> Diphosphate + Propionyladenylate (R01354, EC 6.2.1.1). Catalysed by acetyl-CoA synthetase: acs.
- Propanoyl phosphate <=> Propanoyl-CoA. Propanoyl-CoA + Orthophosphate <=> Propanoyl phosphate + CoA (R00921, EC 2.3.1.8). Catalysed by phosphate acetyltransferase: pta (EpC_12490).
- Enzyme N6-(dihydrolipoyl)lysine => Enzyme N6-(lipoyl)lysine. Enzyme N6-(dihydrolipoyl)lysine + NAD+ <=> Enzyme N6-(lipoyl)lysine + NADH + H+ (R07618, EC 1.8.1.4). Catalysed by dihydrolipoyl dehydrogenase: lpdA (EpC_07930).
- Propanoate <=> Propanoyl phosphate. ATP + Propanoate <=> ADP + Propanoyl phosphate (R01353, EC 2.7.2.1). Catalysed by acetate kinase: ackA (EpC_12500).
- Propenoyl-CoA => Propanoyl-CoA. Propanoyl-CoA + NADP+ <=> Propenoyl-CoA + NADPH + H+ (R00919, EC 1.3.1.-). Catalysed by acrylyl-CoA reductase (NADPH): yhdH (EpC_02870).
- beta-Alanine <=> 3-Oxopropanoate. beta-Alanine + 2-Oxoglutarate <=> 3-Oxopropanoate + L-Glutamate (R00908, EC 2.6.1.19). Catalysed by 4-aminobutyrate aminotransferase: goaG (EpC_12450).
- Acetyl-CoA => Malonyl-CoA. ATP + Acetyl-CoA + HCO3- <=> ADP + Orthophosphate + Malonyl-CoA (R00742, EC 6.4.1.2). Catalysed by acetyl-CoA carboxylase, biotin carboxylase subunit: accC (EpC_02820); acetyl-CoA carboxylase carboxyl transferase subunit alpha: accA (EpC_08850); acetyl-CoA carboxylase carboxyl transferase subunit beta: accD (EpC_12280); acetyl-CoA carboxylase biotin carboxyl carrier protein: accB (EpC_02830).
- (S)-Methylmalonate semialdehyde => Propanoyl-CoA. (S)-Methylmalonate semialdehyde + CoA + NAD+ <=> Propanoyl-CoA + CO2 + NADH + H+ (R00935, EC 1.2.1.27). Catalysed by malonate-semialdehyde dehydrogenase (acetylating) / methylmalonate-semialdehyde dehydrogenase: EpC_35040.
- Succinate <=> Succinyl-CoA. ATP + Succinate + CoA <=> ADP + Orthophosphate + Succinyl-CoA (R00405, EC 6.2.1.5). Catalysed by succinyl-CoA synthetase alpha subunit: sucD (EpC_24350); succinyl-CoA synthetase beta subunit: sucC (EpC_24360).
- Glycerone phosphate => Methylglyoxal. Glycerone phosphate <=> Methylglyoxal + Orthophosphate (R01016, EC 4.2.3.3). Catalysed by methylglyoxal synthase: mgsA (EpC_22300).

Compounds on the reference map, across all species:
Acetyl-CoA; Succinate; Thiamin diphosphate; Malonyl-CoA; Succinyl-CoA; beta-Alanine; Propanoyl-CoA; 2-Oxobutanoate; Glycerone phosphate; Propanoate; (S)-Lactate; 3-Oxopropanoate; (S)-Lactaldehyde; Propanal; Acrylic acid; Methylglyoxal; Propane-1,2-diol; (S)-Methylmalonyl-CoA; Propynoate; Lactoyl-CoA; Propenoyl-CoA; 3-Hydroxypropanoate; (R)-Methylmalonyl-CoA; Methylmalonate; 2-Methylcitrate; beta-Alanyl-CoA; Propanoyl phosphate; (Z)-But-2-ene-1,2,3-tricarboxylate; (2S,3R)-3-Hydroxybutane-1,2,3-tricarboxylate; Hydroxyacetone; 3-Hydroxypropionyl-CoA; Propane-1-ol; Propionyladenylate; 2-Hydroxybutanoic acid; 3-Oxopropionyl-CoA; (S)-Methylmalonate semialdehyde; Enzyme N6-(lipoyl)lysine; Enzyme N6-(dihydrolipoyl)lysine; 2-(alpha-Hydroxypropyl)thiamine diphosphate; Enzyme N6-(S-propyldihydrolipoyl)lysine; 2-Methyl-trans-aconitate

The pathway described above: Propanoate metabolism - Erwinia pyrifoliae Ep1/96
KEGG pathway epy00640
Class: Metabolism > Carbohydrate metabolism

Related pathways:
- Glycolysis / Gluconeogenesis; Citrate cycle (TCA cycle); Glycine, serine and threonine metabolism; Cysteine and methionine metabolism; Valine, leucine and isoleucine degradation; beta-Alanine metabolism; Pyruvate metabolism; C5-Branched dibasic acid metabolism; Pantothenate and CoA biosynthesis
